Phenylalanine, tyrosine and tryptophan biosynthesis in an organism or community that the file does not name
Subsystem of allWorkspace (diCenzo-GC/Tn-Core), a genome-scale metabolic model of an organism or community that the file does not name. It holds 19 reactions and 20 genes.
The model file names no subsystems; reactions are grouped by the subsystem or pathway that their identifiers have in BiGG, VMH, KEGG or MetaCyc, so a group may be only a fragment of its pathway.

- H2O + Phosphoenolpyruvate + D-Erythrose4-phosphate → H+ + Phosphate + DAHP in the cytosol. Phosphoenolpyruvate:D-erythrose-4-phosphate (EC 2.5.1.54, 4.1.2.15), encoded by smc00155. PROTEIN_ASSOCIATION:aroF;KEGG_RID:R01826;PROTEIN_CLASS:2.5.1.54
- DAHP → H+ + Phosphate + 5-Dehydroquinate in the cytosol. 2-Dehydro-3-deoxy-D-arabino-heptonate 7-phosphate phosphate-lyase (EC 4.2.3.4), encoded by smc00696. PROTEIN_ASSOCIATION:aroB;KEGG_RID:R03083;PROTEIN_CLASS:4.6.1.3
- 5-Dehydroquinate → H2O + 3-Dehydroshikimate in the cytosol. 3-Dehydroquinate hydro-lyase (EC 4.2.1.10), encoded by smc01343. PROTEIN_ASSOCIATION:aroQ;KEGG_RID:R03084;PROTEIN_CLASS:4.2.1.10
- NADP + Shikimate ⇌ H+ + NADPH + 3-Dehydroshikimate in the cytosol. Shikimate:NADP+ 5-oxidoreductase (EC 1.1.1.25, 1.1.1.282), encoded by smc02791 or smb20037. PROTEIN_ASSOCIATION:(aroE1 or aroE2);KEGG_RID:R02413;PROTEIN_CLASS:1.1.1.25
- Oxaloacetate + Pretyrosine ⇌ L-Aspartate + Prephenate in the cytosol. L-Aspartate:2-oxoglutarate aminotransferase (EC 2.6.1.57, 2.6.1.78), encoded by smc02393 or smc00710 or sma0387. PROTEIN_ASSOCIATION:(smc02393 or hisC1 or hisC3);KEGG_RID:R01731;PROTEIN_CLASS:2.6.1.78
- H+ + Prephenate → CO2 + H2O + Phenylpyruvate in the cytosol. Prephenate hydro-lyase (decarboxylating) (EC 4.2.1.51, 4.2.1.91), encoded by smc02899. PROTEIN_ASSOCIATION:pheA;KEGG_RID:R01373;PROTEIN_CLASS:4.2.1.91
- NADP + Prephenate → CO2 + NADPH + p-hydroxyphenylpyruvate in the cytosol. Prephenate:NADP+ oxidoreductase(decarboxylating) (EC 1.3.1.13), encoded by smc00711. PROTEIN_ASSOCIATION:tyrC;KEGG_RID:R01730;PROTEIN_CLASS:1.3.1.43
- NAD + Prephenate → CO2 + NADH + p-hydroxyphenylpyruvate in the cytosol. Prephenate:NAD+ oxidoreductase(decarboxylating) (EC 1.3.1.12), encoded by smc00711. PROTEIN_ASSOCIATION:tyrC;KEGG_RID:R01728;PROTEIN_CLASS:1.3.1.52
- ATP + Shikimate ⇌ ADP + 3-phosphoshikimate in the cytosol. ATP:shikimate 3-phosphotransferase (EC 2.7.1.71), encoded by smc00695. PROTEIN_ASSOCIATION:aroK;KEGG_RID:R02412;PROTEIN_CLASS:2.7.1.71
- Phosphoenolpyruvate + 3-phosphoshikimate → H+ + Phosphate + 5-O--1-Carboxyvinyl-3-phosphoshikimate in the cytosol. Phosphoenolpyruvate:3-phosphoshikimate (EC 2.5.1.19), encoded by smc00333. PROTEIN_ASSOCIATION:aroA;KEGG_RID:R03460;PROTEIN_CLASS:2.5.1.19
- 5-O--1-Carboxyvinyl-3-phosphoshikimate → H+ + Phosphate + Chorismate in the cytosol. 5-O-(1-Carboxyvinyl)-3-phosphoshikimate phosphate-lyase (EC 4.2.3.5), encoded by smc00007. PROTEIN_ASSOCIATION:aroC;KEGG_RID:R01714;PROTEIN_CLASS:4.2.3.5
- NH3 + Chorismate → H+ + H2O + Pyruvate + Anthranilate in the cytosol. Chorismate pyruvate-lyase (amino-accepting) (EC 4.1.3.27), encoded by smc02725 and smc02725. PROTEIN_ASSOCIATION:(trpE and trpE);KEGG_RID:R00985;PROTEIN_CLASS:4.1.3.27
- PRPP + Anthranilate → PPi + N-5-phosphoribosyl-anthranilate in the cytosol. N-(5-Phospho-D-ribosyl)anthranilate:pyrophosphate (EC 2.4.2.18), encoded by smc00235. PROTEIN_ASSOCIATION:trpD;KEGG_RID:R01073;PROTEIN_CLASS:2.4.2.18
- N-5-phosphoribosyl-anthranilate ⇌ 1-(2-carboxyphenylamino)-1-deoxyribulose 5-phosphate in the cytosol. N-(5-Phospho-beta-D-ribosyl)anthranilate ketol-isomerase (EC 5.3.1.24), encoded by smc02767. PROTEIN_ASSOCIATION:trpF;KEGG_RID:R03509;PROTEIN_CLASS:5.3.1.24
- H+ + 1-(2-carboxyphenylamino)-1-deoxyribulose 5-phosphate → CO2 + H2O + Indoleglycerol phosphate in the cytosol. 1-(2-Carboxyphenylamino)-1-deoxy-D-ribulose-5-phosphate (EC 4.1.1.48), encoded by smc00236. PROTEIN_ASSOCIATION:trpC;KEGG_RID:R03508;PROTEIN_CLASS:4.1.1.48
- Indoleglycerol phosphate ⇌ Glyceraldehyde3-phosphate + indol in the cytosol. (1S,2R)-1-C-(indol-3-yl)glycerol 3-phosphate (EC 4.1.2.8, 4.2.1.20), encoded by smc02765 and smc02766. PROTEIN_ASSOCIATION:(trpA and trpB);KEGG_RID:R02340;PROTEIN_CLASS:4.2.1.20
- L-Serine + indol → H2O + L-Tryptophan in the cytosol. L-Serine hydro-lyase (adding indoleglycerol-phosphate) (EC 4.2.1.122, 4.2.1.20), encoded by smc02765 and smc02766. PROTEIN_ASSOCIATION:(trpA and trpB);KEGG_RID:R00674;PROTEIN_CLASS:4.2.1.20
- L-Glutamine + Chorismate → H+ + L-Glutamate + Pyruvate + Anthranilate in the cytosol. Chorismate pyruvate-lyase (amino-accepting) (EC 4.1.3.27), encoded by smc02725 and smc02725. PROTEIN_ASSOCIATION:(trpE and trpE);KEGG_RID:R00986;PROTEIN_CLASS:4.1.3.27
- Chorismate → Prephenate in the cytosol. Chorismate pyruvatemutase (EC 5.4.99.5), encoded by smc03858. PROTEIN_ASSOCIATION:pheAa;KEGG_RID:R01715;PROTEIN_CLASS:5.4.99.5